Reactions with no subsystem in Leuconostoc gelidum (strain JB7)
Subsystem of Path2Models BMID000000142171, a genome-scale metabolic model of Leuconostoc gelidum (strain JB7). It holds 12 reactions and 18 genes.

reaction | equation | compartment | EC | gene rule | PMID
MNXR1171_i: citrate oxaloacetate-lyase (forming acetate from the pro-S carboxymethyl group of citrate) | citrate <-> acetate + oxaloacetate | intracellular | 4.1.3.6 | citD or citE or citF | -
MNXR15807_i: O3-acetyl-L-serine:thiosulfate 2-amino-2-carboxyethyltransferase (reducing, L-cysteine-forming) | H(+) + thioredoxin + trioxidosulfanidosulfate(1-) + O-acetyl-L-serine zwitterion <-> thioredoxin disulfide + acetate + L-cysteine zwitterion + HSO(3)(-) | intracellular | 2.5.1.47, 2.5.1.49, 4.2.99.8 | C269_RS00675 | -
MNXR14767_i: Cystathionine L-homocysteine-lyase (deaminating) | H2O + cystathionine <-> homocysteine zwitterion + NH4(+) + pyruvate | intracellular | 4.4.1.8 | C269_RS00680 or C269_RS01850 | -
MNXR56370_i: 2-Acetolactate pyruvate-lyase (carboxylating) | pyruvate + 2-Hydroxyethyl-ThPP <-> H(+) + 2-acetyllactate + Thiamine diphosphate | intracellular | 2.2.1.6 | alsS | -
MNXR4132_i: pyruvate:NAD+ 2-oxidoreductase (CoA-acetylating) | CoA + pyruvate + NAD(+) <-> NADH(2-) + CO(2) + acetyl-CoA(4-) | intracellular | 1.2.1.-, 1.2.1.51, 1.2.4.1, 1.8.1.4, 2.3.1.12 | lpdA or C269_RS06830 or C269_RS06835 or C269_RS06840 | -
MNXR48676_i: Acetyl-CoA:carbon-dioxide ligase (ADP-forming) | acetyl-CoA(4-) + Carboxybiotin-carboxyl-carrier protein <-> malonyl-CoA(5-) + Holo-[carboxylase] | intracellular | 6.4.1.2 | accA or C269_RS07405 or C269_RS07410 or accB | -
MNXR48675_i: biotin-carboxyl-carrier-protein:carbon-dioxide ligase (ADP-forming) | ATP + bicarbonate + Holo-[carboxylase] <-> Carboxybiotin-carboxyl-carrier protein + ADP + phosphate | intracellular | 6.3.4.14 | C269_RS07410 or accA or C269_RS07405 or accB | -
MNXR595_i: 2-Oxoglutarate dehydrogenase complex | CoA + 2-oxoglutarate + NAD(+) <-> NADH(2-) + CO(2) + succinyl-CoA(5-) | intracellular | 1.2.1.52, 1.2.4.2, 1.8.1.4, 2.3.1.61 | lpdA | -
MNXR48458_i: 2-oxoglutarate:[dihydrolipoyllysine-residue succinyltransferase]-lipoyllysine 2-oxidoreductase (decarboxylating, acceptor-succinylating) | 2 H(+) + 2-oxoglutarate + Enzyme N6-(lipoyl)lysine <-> CO(2) + [Dihydrolipoyllysine-residue succinyltransferase] S-succinyldihydrolipoyllysine | intracellular | 1.2.4.2 | lpdA | -
MNXR5662_i: RXN-13158.c | NAD(+) + (2R,3S)-3-isopropylmalate(2-) <-> NADH(2-) + CO(2) + 4-methyl-2-oxopentanoate | intracellular | 1.1.1.85 | leuB | -
MNXR6217_i: 3-isopropylmalate dehydratase | (2S)-2-isopropylmalate(2-) <-> (2R,3S)-3-isopropylmalate(2-) | intracellular | 4.2.1.33 | leuC or leuD | -
BIOMASS_REACTION | glycine + L-tyrosine zwitterion + L-aspartate(1-) + L-lysinium(1+) + L-threonine zwitterion + L-isoleucine zwitterion + L-leucine zwitterion + L-valine zwitterion + L-argininium(1+) + L-asparagine zwitterion + glutamate(1-) + L-glutamine zwitterion + L-proline + L-histidine zwitterion + L-alanine zwitterion + L-serine + L-cysteine zwitterion + L-methionine zwitterion + L-phenylalanine + L-tryptophan zwitterion + AMP + GMP(3-) + CMP + UMP(2-) + dAMP + dGMP(2-) + dCMP(2-) + dTMP + glycogen + ATP -> ADP + phosphate + biomass | biomass | - | - | -